glyoxylate assimilation in an organism or community that the file does not name
Subsystem of GCA_900447045.1 (dienerlab/2026_strain_course), a genome-scale metabolic model of an organism or community that the file does not name. It holds 4 reactions and 5 genes.

1. 3-Hydroxypropionyl-CoA hydro-lyase, EC 4.2.1.116
   3-Hydroxypropanoyl-CoA <=> H2O + Acrylyl-CoA  (cytosol)
   Genes: UAWH01000014_1_134
   KEGG R03045; MetaNetX MNXR100691

2. Acetyl-CoA carbon-dioxide ligase, EC 2.1.3.15
   Acetyl-CoA + carboxybiotin => Malonyl-CoA + BIOT  (cytosol)
   Genes: UAWH01000016_1_186 and UAWH01000016_1_187

3. biotin-carboxyl-carrier-protein:carbon-dioxide ligase (ADP-forming), EC 6.3.4.14
   ATP + H2CO3 + Holo-[carboxylase] => Phosphate + H+ + ADP + Carboxybiotin-carboxyl-carrier protein  (cytosol)
   Genes: UAWH01000014_1_368 or UAWH01000016_1_188
   KEGG R04385; MetaNetX MNXR96330

4. Acetyl-CoA:carbon-dioxide ligase (ADP-forming), EC 2.1.3.15
   Acetyl-CoA + Carboxybiotin-carboxyl-carrier protein => Malonyl-CoA + Holo-[carboxylase]  (cytosol)
   Genes: UAWH01000016_1_186 and UAWH01000016_1_187
   KEGG R04386; MetaNetX MNXR95220

Genes: UAWH01000014_1_134, UAWH01000016_1_186, UAWH01000016_1_187, UAWH01000014_1_368, UAWH01000016_1_188